Phenylalanine metabolism in Bifidobacterium longum infantis 157F-NC
Subsystem of AGORA 1.03 Bifidobacterium longum infantis 157F-NC, a genome-scale metabolic model of Bifidobacterium longum infantis 157F-NC. It holds 11 reactions and 11 genes.

reaction | equation | compartment | EC | gene rule | PMID
3-deoxy-D-arabino-heptulosonate 7-phosphate synthetase | D-Erythrose 4-phosphate + Water + Phosphoenolpyruvate => 2-Dehydro-3-deoxy-D-arabino-heptonate 7-phosphate + hydrogenphosphate | cytosol | 2.5.1.54 | 565040.3.peg.293 and 565040.3.peg.295 | -
3-dehydroquinate synthase | 2-Dehydro-3-deoxy-D-arabino-heptonate 7-phosphate => 3-Dehydroquinate + hydrogenphosphate | cytosol | 4.2.3.4 | 565040.3.peg.802 | -
3-dehydroquinate dehydratase, irreversible | 3-Dehydroquinate => 3-Dehydroshikimate + Water | cytosol | 4.2.1.10 | 565040.3.peg.803 | -
shikimate dehydrogenase | 3-Dehydroshikimate + proton + Nicotinamide adenine dinucleotide phosphate - reduced <=> Nicotinamide adenine dinucleotide phosphate + Shikimate | cytosol | 1.1.1.25, 1.1.1.282 | 565040.3.peg.1129 | -
shikimate kinase | ATP + Shikimate => ADP + proton + Shikimate 5-phosphate | cytosol | 2.7.1.71 | 565040.3.peg.802 | -
3-phosphoshikimate 1-carboxyvinyltransferase | Phosphoenolpyruvate + Shikimate 5-phosphate <=> 5-O-(1-Carboxyvinyl)-3-phosphoshikimate + hydrogenphosphate | cytosol | 2.5.1.19 | 565040.3.peg.683 | -
chorismate synthase | 5-O-(1-Carboxyvinyl)-3-phosphoshikimate => chorismate + hydrogenphosphate | cytosol | 4.2.3.5 | 565040.3.peg.801 | -
chorismate mutase | chorismate => Prephenate | cytosol | 5.4.99.5 | 565040.3.peg.228 | -
L-arogenate:2-oxoglutarate aminotransferase | L-Arogenate + Oxaloacetate <=> L-aspartate(1-) + Prephenate | cytosol | - | 565040.3.peg.977 | -
prephenate dehydratase | proton + Prephenate => carbon dioxide + Water + keto-phenylpyruvate | cytosol | 4.2.1.51, 4.2.1.91 | 565040.3.peg.1291 | -
Phenylalanine Transaminase | 2-Oxoglutarate + L-phenylalanine <=> L-glutamate(1-) + keto-phenylpyruvate | cytosol | 2.6.1.1, 2.6.1.5, 2.6.1.57 | 391904.8.peg.847 | -